Valine, leucine and isoleucine degradation in Veillonella dispar ATCC 17748
Subsystem of Veillonella dispar ATCC 17748 (cgj-tang/MAMBO_MCMC_run), a genome-scale metabolic model of Veillonella dispar ATCC 17748. It holds 4 reactions and 2 genes.
The model file names no subsystems; reactions are grouped by the subsystem or pathway that their identifiers have in BiGG, VMH, KEGG or MetaCyc, so a group may be only a fragment of its pathway.

1. 2-Methylacetyl-CoA thiolase (MACCOAT), EC 2.3.1.16
   2-methylacetoacetyl-CoA(4-) + CoA → Acetyl-CoA + Propanoyl-CoA  (cytosol)
   Genes: g.2193.peg.1389 [g23]

2. 2-oxoisovalerate dehydrogenase (acylating; 4-methyl-2-oxopentaoate) (OIVD1r), EC 1.2.1.25
   4-methyl-2-oxopentanoate + CoA + NAD+ ⇌ CO2 + Isovaleryl-CoA + NADH  (cytosol)
   Genes: Unknown [g12]

3. 2-oxoisovalerate dehydrogenase (acylating; 3-methyl-2-oxobutanoate) (OIVD2), EC 1.2.1.25
   3-methyl-2-oxobutanoate + CoA + NAD+ → CO2 + isobutyryl-CoA(4-) + NADH  (cytosol)

4. 2-oxoisovalerate dehydrogenase (acylating; 3-methyl-2-oxopentanoate) (OIVD3), EC 1.2.1.25
   3-methyl-2-oxopentanoate + CoA + NAD+ → 2-methylbutanoyl-CoA(4-) + CO2 + NADH  (cytosol)
   Genes: Unknown [g12]